486.156 (emmamglass/ProbioticsAndWomensHealth): Citrate cycle (TCA cycle)
Organism: Neisseria lactamica
11 reactions and 16 genes.
The model file names no subsystems; reactions are grouped by the subsystem or pathway that their identifiers have in BiGG, VMH, KEGG or MetaCyc, so a group may be only a fragment of its pathway.
Identifiers like ccv:CCV52592_0433 are KEGG genes, often of other species, which seem to stand in for this genome's matching genes.

1. Fumarate Hydratase (rxn33856_c), EC 4.2.1.2
   L-Malate <=> H2O + Fumarate  (cytosol)
   Genes: ccv:CCV52592_0433 or nla:NLA_8680 or nla:NLA_6590

2. Complex_II (rxn30643_c), EC 1.3.5.1
   Succinate + Q <=> QH2 + Fumarate  (cytosol)
   Genes: lhk:LHK_02418 or nla:NLA_13120 or nla:NLA_13090 or nma:NMA1144 or nla:NLA_13100

3. Succinate Thiokinase (rxn28991_c), EC 6.2.1.5
   ATP + CoA + Succinate <=> ADP + Phosphate + Succinyl-CoA  (cytosol)
   Genes: nla:NLA_13020 or nms:NMBM01240355_0957

4. 2-oxoacid dehydrogenase family protein (rxn31235_c), EC 2.3.1.61
   Dihydrolipoamide-E + Succinyl-CoA <=> S-Succinyldihydrolipoamide-E + CoA  (cytosol)
   Genes: nla:NLA_13050

5. 2-oxoglutarate dehydrogenase E1 component, putative / oxoglutarate decarboxylase, putative / alpha-ketoglutaric dehydrogenase, putative (rxn31243_c), EC 1.2.4.2
   Enzyme N6-(lipoyl)lysine + 3-Carboxy-1-hydroxypropyl-ThPP <=> TPP + S-Succinyldihydrolipoamide-E  (cytosol)
   Genes: nla:NLA_13060

6. 2-Oxoglutarate Dehydrogenase E1 Component, Putative / Oxoglutarate Decarboxylase, Putative / Alpha-Ketoglutaric Dehydrogenase, Putative (rxn31217_c), EC 1.2.4.2
   2-Oxoglutarate + TPP + H+ => 3-Carboxy-1-hydroxypropyl-ThPP + CO2  (cytosol)
   Genes: nla:NLA_13060

7. Citrate Synthase (rxn34204_c), EC 2.3.3.1, 2.3.3.16, 2.3.3.3
   H2O + Acetyl-CoA + Oxaloacetate => Citrate + CoA + H+  (cytosol)
   Genes: vtu:IX91_24070 or nla:NLA_13070

8. Aconitate Hydratase (rxn33231_c), EC 4.2.1.3, 4.2.1.4
   Citrate <=> H2O + cis-Aconitate  (cytosol)
   Genes: nla:NLA_7110

9. Aconitate Hydratase, Cytoplasmic, Putative / Citrate Hydro-Lyase/Aconitase, Putative (rxn34304_c), EC 4.2.1.3
   cis-Aconitate + H2O <=> Isocitrate  (cytosol)
   Genes: nla:NLA_7110

10. Isocitrate:Nadp+ Oxidoreductase (rxn32171_c), EC 1.1.1.42
   Isocitrate + NADP <=> NADPH + H+ + Oxalosuccinate  (cytosol)
   Genes: nla:NLA_13420

11. IDH (ambiguous) (rxn25051_c), EC 1.1.1.42, 4.1.1.-
   Oxalosuccinate + H+ => CO2 + 2-Oxoglutarate  (cytosol)
   Genes: nla:NLA_13420

Genes: nla:NLA_13050, ccv:CCV52592_0433, nla:NLA_8680, nla:NLA_6590, lhk:LHK_02418, nla:NLA_13120, nla:NLA_13090, nma:NMA1144, nla:NLA_13100, nla:NLA_13060, nla:NLA_13420, nla:NLA_13020, nms:NMBM01240355_0957, vtu:IX91_24070, nla:NLA_13070, nla:NLA_7110